One subsystem of Prevotella ruminicola (ewi-byte/CowmunityModel), a genome-scale metabolic model of an organism or community that the file does not name: 7 reactions and 4 genes.
The model file names no subsystems; reactions are grouped by the subsystem or pathway that their identifiers have in BiGG, VMH, KEGG or MetaCyc, so a group may be only a fragment of its pathway.

1. ATP:pyridoxal 5'-phosphotransferase, EC 2.7.1.35
   ATP + Pyridoxal ⇌ ADP + Pyridoxal phosphate + H+  (cytosol_0)
   Genes: fig|81582.3.peg.181

2. D-erythrose 4-phosphate:NAD+ oxidoreductase, EC 1.2.1.72
   H2O + NAD + D-Erythrose4-phosphate → NADH + 2 H+ + 4-Phosphoerythronate  (cytosol_0)
   Genes: fig|81582.3.peg.2373

3. ATP pyridoxine 5 phosphotransferase, EC 2.7.1.-, 2.7.1.35
   ATP + Pyridoxol ⇌ ADP + H+ + Pyridoxine phosphate  (cytosol_0)
   Genes: fig|81582.3.peg.181

4. ATP:pyridoxal 5'-phosphotransferase, EC 2.7.1.35
   ATP + PM ⇌ ADP + H+ + Pyridoxamine phosphate  (cytosol_0)
   Genes: fig|81582.3.peg.181

5. O-Phospho-4-hydroxy-L-threonine:2-oxoglutarate aminotransferase, EC 2.6.1.52
   2-Oxoglutarate + 4-(Phosphonooxy)-threonine ⇌ L-Glutamate + 2-Oxo-3-hydroxy-4-phosphobutanoate  (cytosol_0)
   Genes: fig|81582.3.peg.1932

6. O-Phospho-4-hydroxy-L-threonine phospho-lyase (adding water), EC 4.2.3.1
   H2O + 4-(Phosphonooxy)-threonine → Phosphate + 4-Hydroxy-L-threonine  (cytosol_0)
   Genes: fig|81582.3.peg.1729

7. Pyridoxal 5 phosphate synthase
   L-Glutamine + Glyceraldehyde3-phosphate + D-Ribulose5-phosphate → 3 H2O + Phosphate + Pyridoxal phosphate + L-Glutamate + H+  (cytosol_0)
   Genes: unknown gene

Genes: fig|81582.3.peg.181, fig|81582.3.peg.2373, fig|81582.3.peg.1932, fig|81582.3.peg.1729

Subsystem: Vitamin B6 metabolism